One subsystem of bsubtilis (hollowjellyfish0405/GEM-Analysis-gapseq-AlphaGEM-Zebrafish), a genome-scale metabolic model of an organism or community that the file does not name: 4 reactions and 6 genes.

reaction | equation | compartment | EC | gene rule | PMID
hydrogen-peroxide:hydrogen-peroxide oxidoreductase | 2 H2O2 => 2 H2O + O2 | cytosol | 1.11.1.6, 1.11.1.21 | sp_O34423_O34423 or sp_P26901_P26901 or sp_P42234_P42234 or sp_P80878_P80878 or sp_P94377_P94377 | -
methanol:hydrogen-peroxide oxidoreductase | H2O2 + Methanol => 2 H2O + Formaldehyde | cytosol | 1.11.1.6, 1.11.1.21 | sp_O34423_O34423 or sp_P26901_P26901 or sp_P42234_P42234 or sp_P80878_P80878 or sp_P94377_P94377 | -
Hydorogen-peroxide:hydrogen-peroxide oxidoreductase | 4 O2 + 2 3-Hydroxyanthranilate => 2 H+ + 2 H2O2 + 2 O2- + Cinnavalininate | cytosol | 1.11.1.6, 1.11.1.21 | sp_O34423_O34423 or sp_P26901_P26901 or sp_P42234_P42234 or sp_P80878_P80878 or sp_P94377_P94377 | -
Superoxide:superoxide oxidoreductase | 2 H+ + 2 O2- => H2O2 + O2 | cytosol | 1.15.1.1 | sp_P54375_P54375 | -

Genes: sp_O34423_O34423, sp_P26901_P26901, sp_P42234_P42234, sp_P80878_P80878, sp_P94377_P94377, sp_P54375_P54375

Subsystem: superoxide radicals degradation